AGORA2 Escherichia coli KTE141: Reactions with no subsystem
Organism: Escherichia coli KTE141
39 reactions and 18 genes.

1. ATP synthase (four protons for one ATP), periplasmatic
   ADP [cytosol] + 4 H+ [periplasm] + phosphate [cytosol] => ATP [cytosol] + H2O [cytosol] + 3 H+ [cytosol]

2. cytochrome oxidase bd (ubiquinol-8: 2 protons), periplasmatic
   2 H+ [cytosol] + 0.5 O2 [cytosol] + Ubiquinol-8 [cytosol] => H2O [cytosol] + 2 H+ [periplasm] + Ubiquinone-8 [cytosol]

3. formate dehydrogenase (quinone-8: 2 protons), periplasmatic
   Formate [cytosol] + 3 H+ [cytosol] + Ubiquinone-8 [cytosol] => CO2 [cytosol] + 2 H+ [periplasm] + Ubiquinol-8 [cytosol]

4. FMNH2-dependent monooxygenase, EC 1.14.14.5
   Reduced FMN + Isethionic acid + O2 => FMN + glycolaldehyde + H2O + H+ + Sulfite  (cytosol)
   Genes: WP_000055976.1 or A1YS_RS16465
   MetaNetX MNXR82815

5. FMNH2-dependent monooxygenase (methanesulfonate), EC 1.14.14.34, 1.14.14.5, 1.14.14.
   Reduced FMN + methanesulfonate + O2 => formaldehyde + FMN + H2O + H+ + Sulfite  (cytosol)
   Genes: WP_000055976.1 or A1YS_RS16465
   MetaNetX MNXR82816

6. FMNH2-dependent monooxygenase (ethanesulfonate)
   ethanesulfonate + Reduced FMN + O2 => Acetaldehyde + FMN + H2O + H+ + Sulfite  (cytosol)
   Genes: A1YS_RS16465 or WP_000055976.1
   MetaNetX MNXR82817

7. FMNH2-dependent monooxygenase (butanesulfonate), EC 1.14.14.5
   butanesulfonate + Reduced FMN + O2 => Butanal + FMN + H2O + H+ + Sulfite  (cytosol)
   Genes: A1YS_RS16465 or WP_000055976.1
   MetaNetX MNXR82818

8. FMN-dependent monooxygenase (hexanesulfonate)
   Reduced FMN + hexanesulfonate + O2 => FMN + H2O + H+ + hexanal + Sulfite  (cytosol)
   Genes: WP_000055976.1 or A1YS_RS16465
   MetaNetX MNXR94327

9. FMNH2-dependent monooxygenase (sulfoacetate)
   Reduced FMN + O2 + sulfoacetate => FMN + glyoxylate + H2O + H+ + Sulfite  (cytosol)
   Genes: WP_000055976.1 or A1YS_RS16465
   MetaNetX MNXR82820

10. Fe2 NAD oxidoreductase
   2 Fe2+ + H+ + NAD+ <=> 2 Fe3+ + NADH  (cytosol)
   Genes: A1YS_RS17050
   MetaNetX MNXR7459

11. bio1
   0.0030965 10-Formyltetrahydrofolate + 0.0030965 2-Demethylmenaquinone 8 + 0.0030965 5-Methyltetrahydrofolate + 0.0030965 acyl carrier protein + 0.025011 Peptidoglycan polymer (n subunits) + 0.0030965 Adenosylcobalamin + 0.42793 L-alanine + 0.0030965 S-Adenosyl-L-methionine + 0.2467 L-arginine + 0.20083 L-asparagine + 0.20083 L-aspartate + 40.1102 ATP + 0.0030965 calcium(2+) + 0.0030965 Chloride + 0.010648 cardiolipin (tetraoctadecanoyl, n-C18:0) + 0.010648 cardiolipin (14-methyl-hexadecanoyl, anteiso-C17) + 0.010648 cardiolipin (15-methyl-hexadecanoyl, iso-C17) + 0.0030965 CoA + 0.0030965 Co2+ + 0.025011 core oligosaccharide lipid A + 0.084104 CTP + 0.0030965 Cu2+ + 0.076147 L-cysteine + 0.015668 dATP + 0.016373 dCTP + 0.016373 dGTP + DNA replication + 0.02504 dTDP-L-rhamnose + 0.015668 dTTP + 0.0030965 FAD + 0.0030965 Fe2+ + 0.0030965 Fe3+ + 0.21909 L-glutamine + 0.21909 L-glutamate + 0.50987 Glycine + 0.0030965 Reduced glutathione + 0.13541 GTP + 35.5403 H2O + 0.079264 L-histidine + 0.2418 L-isoleucine + 0.0030965 potassium + 0.02504 KDO(2)-lipid IV(A) with laurate + 0.37539 L-leucine + 0.28544 L-lysine + 0.1278 L-methionine + 0.0030965 magnesium + 0.0030965 Mn2+ + 0.0030965 Menaquinone 8 + 0.0030965 NAD+ + 0.0030965 NADP+ + 0.010648 phosphatidylethanolamine (dioctadecanoyl, n-C18:0) + 0.010648 Phosphatidylethanolamine (14-methyl-hexadecanoyl, anteiso-C17) + 0.010648 Phosphatidylethanolamine (15-methyl-hexadecanoyl, iso-C17) + 0.010648 Phosphatidylglycerol (dioctadecanoyl, n-C18:0) + 0.010648 Phosphatidylglycerol (14-methyl-hexadecanoyl, anteiso-C17) + 0.010648 Phosphatidylglycerol (15-methyl-hexadecanoyl, iso-C17) + 0.15452 L-phenylalanine + 0.0030965 Protoheme + 0.18435 L-proline + Protein biosynthesis + 0.0030965 Putrescine + 0.0030965 Pyridoxal 5-phosphate + 0.0030965 Ubiquinone-8 + 0.0030965 Riboflavin + RNA transcription + 0.17946 L-serine + 0.0030965 Siroheme + 0.0030965 sulfate + 0.0030965 Spermidine + 0.0030965 5,6,7,8-Tetrahydrofolate + 0.0030965 Thiamine diphosphate + 0.21107 L-threonine + 0.047202 L-tryptophan + 0.12068 L-tyrosine + 0.025011 Undecaprenyl diphosphate + 0.090832 UTP + 0.35223 L-valine + 0.0030965 Zinc => 0.025011 Peptidoglycan polymer (n-1 subunits) + 40 ADP + 0.0030965 apoprotein + Produced biomass + 0.0030965 Cobinamide + 0.0030965 5,6-Dimethylbenzimidazole + 40 H+ + 39.9969 phosphate + 0.4846 Diphosphate  (cytosol)

12. flavin reductase (NAD), EC 1.5.1.36, 1.5.1.41
   H+ + NADH + Riboflavin => NAD+ + Reduced riboflavin  (cytosol)
   Genes: A1YS_RS18175
   MetaNetX MNXR82867

13. frdo, EC 1.18.1.2
   Reduced ferredoxin + NADP+ => Oxidized ferredoxin + H+ + NADPH  (cytosol)
   Genes: A1YS_RS00905 or WP_000796345.1

14. hydrogen:ferredoxin oxidoreductase, EC 1.12.7.2
   Reduced ferredoxin => Oxidized ferredoxin + Hydrogen  (cytosol)

15. hydrogenase (ubiquinone-8: 2 protons), periplasmatic
   Hydrogen [cytosol] + 2 H+ [cytosol] + Ubiquinone-8 [cytosol] => 2 H+ [periplasm] + Ubiquinol-8 [cytosol]

16. Hydrogenase (menaquinone8: 2 protons), periplasmatic
   Hydrogen [cytosol] + 2 H+ [cytosol] + Menaquinone 8 [cytosol] => 2 H+ [periplasm] + Menaquinol 8 [cytosol]

17. Cytochrome oxidase, proton pump (Menaquinol), periplasmatic
   4 H+ [cytosol] + Menaquinol 8 [cytosol] + 0.5 O2 [cytosol] => H2O [cytosol] + 4 H+ [periplasm] + Menaquinone 8 [cytosol]

18. NADH dehydrogenase (menaquinone-8 & 0 protons), EC 1.6.5.3
   H+ + Menaquinone 8 + NADH => Menaquinol 8 + NAD+  (cytosol)
   Genes: WP_001295966.1 or A1YS_RS15265
   MetaNetX MNXR83428

19. cytochrome oxidase bd (menaquinol-8: 2 protons), periplasmatic
   2 H+ [cytosol] + Menaquinol 8 [cytosol] + 0.5 O2 [cytosol] => H2O [cytosol] + 2 H+ [periplasm] + Menaquinone 8 [cytosol]

20. Dimethyl sulfoxide reductase (Menaquinol 8), EC 1.8.5.3
   Dimethyl sulfoxide + Menaquinol 8 => Dimethyl sulfide + H2O + Menaquinone 8  (cytosol)
   Genes: A1YS_RS16650 and A1YS_RS16640 and A1YS_RS16645
   MetaNetX MNXR26703

21. Dimethyl sulfoxide reductase (Menaquinol), periplasmatic
   Dimethyl sulfoxide [periplasm] + Menaquinol 8 [cytosol] => Dimethyl sulfide [periplasm] + H2O [periplasm] + Menaquinone 8 [cytosol]

22. Ammonia-forming cytochrome c nitrite reductase, periplasmic (Menaquinol), periplasmatic
   2 H+ [periplasm] + 3 Menaquinol 8 [cytosol] + Nitrite [periplasm] => 2 H2O [periplasm] + 3 Menaquinone 8 [cytosol] + Ammonium [periplasm]

23. Nitrate reductase (Menaquinol-8), periplasmatic
   2 H+ [cytosol] + Menaquinol 8 [cytosol] + Nitrate [cytosol] => H2O [cytosol] + 2 H+ [periplasm] + Menaquinone 8 [cytosol] + Nitrite [cytosol]

24. Cytochrome c nitrite reductase, EC 1.7.2.2
   6 Ferricytochrome c + 2 H2O + Ammonium <=> 6 Ferrocytochrome C + 8 H+ + Nitrite  (cytosol)
   Genes: A1YS_RS24660 or A1YS_RS22360
   MetaNetX MNXR93873

25. Respiratory nitrate reductase, periplasmic (Menaquinol), periplasmatic
   Menaquinol 8 [cytosol] + Nitrate [periplasm] => H2O [periplasm] + Menaquinone 8 [cytosol] + Nitrite [periplasm]

26. Ammonia-forming cytochrome c nitrite reductase, periplasmic (Ubiquinol), periplasmatic
   2 H+ [periplasm] + Nitrite [periplasm] + 3 Ubiquinol-8 [cytosol] => 2 H2O [periplasm] + Ammonium [periplasm] + 3 Ubiquinone-8 [cytosol]

27. Trimethylamine N-oxide reductase (menaquinol 8), EC 1.6.6.9
   H+ + Menaquinol 8 + Trimethylamine N-oxide => H2O + Menaquinone 8 + trimethylamine  (cytosol)
   Genes: A1YS_RS16650 and A1YS_RS16645 and A1YS_RS16640
   MetaNetX MNXR26708

28. Trimethylamine N-oxide reductase menaquinol 8 (extracellular) irreversible, periplasmatic
   H+ [periplasm] + Menaquinol 8 [cytosol] + Trimethylamine N-oxide [periplasm] => H2O [periplasm] + Menaquinone 8 [cytosol] + trimethylamine [periplasm]

29. Trimethylamine N-oxide reductase demethylmenaquinol 8 (extracellular), periplasmatic
   2-Demethylmenaquinol 8 [cytosol] + H+ [periplasm] + Trimethylamine N-oxide [periplasm] <=> 2-Demethylmenaquinone 8 [cytosol] + H2O [periplasm] + trimethylamine [periplasm]

30. Hydrogenase (Demethylmenaquinone-8: 2 protons), EC 1.12.99.6
   2-Demethylmenaquinone 8 + Hydrogen => 2-Demethylmenaquinol 8  (cytosol)
   Genes: (A1YS_RS16315 or A1YS_RS05850) and (A1YS_RS16310 or A1YS_RS05865)
   MetaNetX MNXR69268

31. Dimethyl sulfoxide reductase (Demethylmenaquinol 8), EC 1.8.5.3
   2-Demethylmenaquinol 8 + Dimethyl sulfoxide => 2-Demethylmenaquinone 8 + Dimethyl sulfide + H2O  (cytosol)
   Genes: A1YS_RS16650 and A1YS_RS16640 and A1YS_RS16645
   MetaNetX MNXR26772

32. NADH dehydrogenase (demethylmenaquinone-8 & 0 protons), EC 1.6.5.3
   2-Demethylmenaquinone 8 + H+ + NADH => 2-Demethylmenaquinol 8 + NAD+  (cytosol)
   Genes: WP_001295966.1 or A1YS_RS15265
   MetaNetX MNXR26765

33. Dimethyl sulfoxide reductase (2-demethylmenaquinone), periplasmatic
   2-Demethylmenaquinol 8 [cytosol] + Dimethyl sulfoxide [periplasm] => 2-Demethylmenaquinone 8 [cytosol] + Dimethyl sulfide [periplasm] + H2O [periplasm]

34. Trimethylamine N-oxide reductase (demethylmenaquinol 8), EC 1.6.6.9
   2-Demethylmenaquinol 8 + H+ + Trimethylamine N-oxide => 2-Demethylmenaquinone 8 + H2O + trimethylamine  (cytosol)
   Genes: A1YS_RS16650 and A1YS_RS16645 and A1YS_RS16640
   MetaNetX MNXR26771

35. NADH dehydrogenase (ubiquinone-8 ), EC 1.6.5.3
   H+ + NADH + Ubiquinone-8 => NAD+ + Ubiquinol-8  (cytosol)
   Genes: A1YS_RS15265 or WP_001295966.1
   MetaNetX MNXR83430

36. NADH dehydrogenase (ubiquinone-8 & 3.5 protons), periplasmatic
   4.5 H+ [cytosol] + NADH [cytosol] + Ubiquinone-8 [cytosol] => 3.5 H+ [periplasm] + NAD+ [cytosol] + Ubiquinol-8 [cytosol]

37. Nitrate reductase (Ubiquinol-8), periplasmatic
   2 H+ [cytosol] + Nitrate [cytosol] + Ubiquinol-8 [cytosol] => H2O [cytosol] + 2 H+ [periplasm] + Nitrite [cytosol] + Ubiquinone-8 [cytosol]

38. Respiratory nitrate reductase, periplasmic (Ubiquinol), periplasmatic
   Nitrate [periplasm] + Ubiquinol-8 [cytosol] => H2O [periplasm] + Nitrite [periplasm] + Ubiquinone-8 [cytosol]

39. sn-glycerol 3-phosphate:quinone oxidoreductase
   Glycerol 3-phosphate + Chinone <=> Dihydroxyacetone phosphate + Hydroquinone  (cytosol)
   Genes: WP_000448156.1

Genes: A1YS_RS16650, A1YS_RS16640, A1YS_RS16645, WP_000055976.1, A1YS_RS16465, A1YS_RS17050, A1YS_RS18175, A1YS_RS00905, WP_000796345.1, A1YS_RS16315, A1YS_RS05850, A1YS_RS16310, A1YS_RS05865, WP_001295966.1, A1YS_RS15265, A1YS_RS24660, A1YS_RS22360, WP_000448156.1